Organism: Klebsiella aerogenes
Category: Metabolite Pathway / Metabolic
Propagated by homology from SMP0653498

## Description
The metabolism of 1-Acyl-sn-glycero-3-phosphoethanolamine compounds represents a tightly coordinated sequence of biosynthetic and degradative processes that connect lipid metabolism with central carbon pathways such as glycolysis. The pathway typically begins with the formation of glycerol 3-phosphate, generated through the NADPH-dependent reduction of dihydroxyacetone phosphate (DHAP) by glycerol-3-phosphate dehydrogenase, linking the lipid pathway to glycolytic intermediates. This glycerol 3-phosphate then serves as a foundational scaffold for phospholipid biosynthesis. In the first acylation step, glycerol-3-phosphate acyltransferase transfers an acyl group from a corresponding acyl-CoA (such as lauroyl-, myristoyl-, or palmitoyl-CoA) to the sn-1 position, producing a lysophosphatidic acid (LysoPA) species. A second acyl chain, typically unsaturated, is added at the sn-2 position by 1-acylglycerol-3-phosphate O-acyltransferase, forming a fully acylated phosphatidic acid (PA). This PA is then activated by CDP-diglyceride synthetase using cytidine triphosphate (CTP) to yield CDP-diacylglycerol (CDP-DG), a key intermediate in the biosynthesis of phospholipids. Through the action of phosphatidylserine synthase, L-serine is incorporated to form phosphatidylserine (PS), which is subsequently decarboxylated by phosphatidylserine decarboxylase to produce phosphatidylethanolamine (PE). This PE can then undergo N-acylation of its ethanolamine headgroup, catalyzed by phospholipase A1, which transfers an additional acyl group (often saturated) from an acyl-CoA to form 1-Acyl-sn-glycero-3-phosphoethanolamine (N-acyl-PE). At this point, the N-acyl-PE molecule may function as a membrane-associated signaling or structural lipid. However, it can also be routed back into central metabolism. Glycerophosphoryl diester phosphodiesterase hydrolyzes the compound to yield 1-acyl-sn-glycerol 3-phosphate, ethanolamine, and a proton. The liberated ethanolamine is further catabolized by ethanolamine ammonia-lyase, which converts it into acetaldehyde and ammonia. Acetaldehyde is then oxidized by acetaldehyde dehydrogenase in the presence of NAD⁺ and Coenzyme A to form acetyl-CoA, a core metabolic intermediate that feeds directly into the TCA cycle or glycolysis via the acetyl-CoA.

Pathway: 1-Acyl-sn-glycero-3-phosphoglycerol (N-C14:1) metabolism (SMP0697998)